AGORA2 Escherichia coli FRIK523: Bile acid metabolism
Organism: Escherichia coli FRIK523
6 reactions and 2 genes.

reaction | equation | compartment | EC | gene rule | PMID
7AHSDH: 7-alpha-hydroxysteroid dehydrogenase | Cholate + NAD+ ⇌ 3alpha,12alpha-Dihydroxy-7-oxo-5beta-cholanate + H+ + NADH | cytosol | - | - | -
7AHSDHepp: 7-alpha hydroxysteroid dehydrogenase, NAD+ dependent, cholate specific, periplasmatic | Cholate [periplasm] + NAD+ [cytosol] ⇌ 3alpha,12alpha-Dihydroxy-7-oxo-5beta-cholanate [periplasm] + H+ [cytosol] + NADH [cytosol] | several | - | - | -
CDCA7aHSDHepp: 7-alpha hydroxysteroid dehydrogenase, NAD+ dependent, chenodeoxycholate specific, periplasmatic | chenodeoxycholate [periplasm] + NAD+ [cytosol] ⇌ 7-Dehydrochenodeoxycholate [periplasm] + H+ [cytosol] + NADH [cytosol] | several | - | - | -
GDCABSHepp: Glycodeoxycholate hydrolysis by bile salt hydrolase (EC 3.5.1.24), periplasmatic | Glycodeoxycholic Acid + H2O → deoxycholic acid + Glycine + H+ | periplasm | - | - | -
HC01459OR: rxn03289 | 3alpha,7alpha,12alpha,24-Tetrahydroxy-5beta-cholestanoyl-CoA + NAD+ ⇌ 3alpha,7alpha,12alpha-trihydroxy-24-oxo-5beta-cholestan-26-oyl-CoA(4-) + H+ + NADH | cytosol | - | BC86_RS18025 or BC86_RS26235 | -
TDCABSHepp: Taurodeoxycholate hydrolysis by bile salt hydrolase (EC 3.5.1.24), periplasmatic | H2O + Taurodeoxycholic acid → deoxycholic acid + Taurine | periplasm | - | - | -

Genes: BC86_RS18025, BC86_RS26235